phaeogem Phytophthora infestans: stearate biosynthesis I (animals and fungi)
Organism: Phytophthora infestans
4 reactions and 35 genes.

- (3R)-3-hydroxyoctadecanoyl-CoA => (2E)-octadec-2-enoyl-CoA + H2O in the cytosol. 3-hydroxystearoyl-dehydratase, encoded by (PITG_08421T0 and PITG_19054T0 and PITG_02607T0) or (PITG_06241T0) or (PITG_13257T0).
- palmitate + CoA + ATP => palmitoyl-CoA + diphosphate + AMP in the cytosol. Palmitate:CoA ligase (AMP-forming), encoded by (PITG_06430T0) or (PITG_02000T0 and PITG_01988T0 and PITG_08744T0) or (PITG_13682T0) or (PITG_06627T0) or (PITG_06570T0 and PITG_01295T0 and PITG_11655T0 and PITG_06574T0 and PITG_06566T0 and PITG_11656T0) or (PITG_11274T0) or (PITG_14181T0) or (PITG_13887T0) or (PITG_06570T0 and PITG_11655T0 and PITG_06574T0 and PITG_06566T0 and PITG_11656T0) or (PITG_15496T0) or (PITG_12534T0 and PITG_04882T0 and PITG_13889T0 and PITG_13888T0 and PITG_01839T0) or (PITG_10034T0).
- malonyl-CoA + palmitoyl-CoA + H+ => 3-oxooctadecanoyl-CoA + CO2 + CoA in the cytosol. rxn07572, encoded by (PITG_13178T0 and PITG_16761T0 and PITG_13177T0 and PITG_16760T0) or (PITG_01411T0) or (PITG_06910T0).
- stearoyl-CoA + H2O => H+ + stearate + CoA in the cytosol. palmitoyl-CoA hydrolase, encoded by (PITG_07029T0) or (PITG_00061T0).